Sulfur relay system - Chryseobacterium sp.
KEGG pathway chra04122
Organism: Chryseobacterium sp. (Prokaryotes > Bacteria > Bacteroidota > Chryseobacterium)
Derived from the reference map by orthology, which does not show that the pathway is active here.
Only part of this genome's gene assignments is listed here.
Class: Genetic Information Processing > Folding, sorting and degradation

Genes:
mnmA (F7R58_12245): tRNA 2-thiouridine(34) synthase MnmA [K00566; EC 2.8.1.13]
F7R58_10205: cysteine desulfurase [K04487; EC 2.8.1.7]
